Glutamate metabolism in Staphylococcus aureus KLT6
Subsystem of AGORA2 Staphylococcus aureus KLT6, a genome-scale metabolic model of Staphylococcus aureus KLT6, version 2.01. It holds 7 reactions and 7 genes.

1. 1-pyrroline-5-carboxylate dehydrogenase, EC 1.5.1.12
   1-Pyrroline-5-carboxylate + 2 Water + Nicotinamide adenine dinucleotide => L-glutamate + proton + Nicotinamide adenine dinucleotide - reduced  (cytosol)
   Genes: H059_RS1000000221525

2. Glutamine Synthetase, EC 6.3.1.2
   ATP + L-glutamate + Ammonium => ADP + L-glutamine + proton + hydrogenphosphate  (cytosol)
   Genes: 1283278.3.1163_18.peg

3. L-Glutamate:NADP+ oxidoreductase (transaminating), EC 1.4.1.13
   2 L-glutamate + Nicotinamide adenine dinucleotide phosphate <=> 2-Oxoglutarate + L-glutamine + proton + Nicotinamide adenine dinucleotide phosphate - reduced  (cytosol)
   Genes: unknown gene and H059_RS1000000211635

4. D-alanine transaminase, EC 2.6.1.21
   2-Oxoglutarate + D-alanine <=> D-Glutamate + Pyruvate  (cytosol)
   Genes: H059_RS1000000217840

5. glutamate racemase, EC 5.1.1.3
   D-Glutamate <=> L-glutamate  (cytosol)
   Genes: 1283278.3.1005.peg

6. glutamate synthase (NADH2), EC 1.4.1.13
   2-Oxoglutarate + L-glutamine + proton + Nicotinamide adenine dinucleotide - reduced => 2 L-glutamate + Nicotinamide adenine dinucleotide  (cytosol)
   Genes: 1283278.3.401_1.peg or 1283278.3.402_2.peg

7. 1-pyrroline-5-carboxylate dehydrogenase, EC 1.5.1.12
   L-Glutamate 5-semialdehyde + Water + Nicotinamide adenine dinucleotide => L-glutamate + 2 proton + Nicotinamide adenine dinucleotide - reduced  (cytosol)
   Genes: H059_RS1000000221525